Gut microbiome atlas model msp_0046: Aminoacyl-tRNA biosynthesis
Organism: Bacteroides uniformis (metagenomic species pangenome msp_0046)
18 reactions.
The model file names no subsystems; reactions are grouped by the subsystem or pathway that their identifiers have in BiGG, VMH, KEGG or MetaCyc, so a group may be only a fragment of its pathway.

reaction | equation | compartment | EC | gene rule | PMID
rxn06280: L-Tyrosine:tRNA(Tyr) ligase (AMP-forming) | ATP + H+ + L-Tyrosine + tRNA(Tyr) => PPi + AMP + L-Tyrosyl-tRNA(Tyr) | cytosol | 6.1.1.1 | - | -
rxn06300: L-Alanine:tRNA(Ala) ligase (AMP-forming) | ATP + L-Alanine + H+ + tRNA(Ala) => PPi + AMP + L-Alanyl-tRNA | cytosol | 6.1.1.7 | - | -
rxn06432: L-Arginine:tRNA(Arg) ligase (AMP-forming) | ATP + L-Arginine + H+ + tRNA(Arg) => PPi + AMP + L-Arginyl-tRNA | cytosol | 6.1.1.19 | - | -
rxn06434: L-Asparagine:tRNA(Asn) ligase (AMP-forming) | ATP + H+ + L-Asparagine + tRNA(Asn) => PPi + AMP + Asn-tRNA(Asn) | cytosol | 6.1.1.22 | - | -
rxn06435: L-Cysteine:tRNA(Cys) ligase (AMP-forming) | ATP + H+ + L-Cysteine + tRNA(Cys) => PPi + AMP + L-Cysteinyl-tRNA(Cys) | cytosol | 6.1.1.16 | - | -
rxn06437: L-Glutamine:tRNA(Gln) ligase (AMP-forming) | ATP + L-Glutamine + H+ + tRNA(Gln) => PPi + AMP + Gln-tRNA(Gln) | cytosol | 6.1.1.18 | - | -
rxn06438: Glycine:tRNA(Gly) ligase (AMP-forming) | ATP + Glycine + H+ + tRNA(Gly) => PPi + AMP + Glycyl-tRNA(Gly) | cytosol | 6.1.1.14 | - | -
rxn06439: L-Histidine:tRNA(His) ligase (AMP-forming) | ATP + H+ + L-Histidine + tRNA(His) => PPi + AMP + L-Histidyl-tRNA(His) | cytosol | 6.1.1.21 | - | -
rxn06440: L-Isoleucine:tRNA(Ile) ligase (AMP-forming) | ATP + H+ + L-Isoleucine + tRNA(Ile) => PPi + AMP + L-Isoleucyl-tRNA(Ile) | cytosol | 6.1.1.5 | - | -
rxn06441: L-Leucine:tRNA(Leu) ligase (AMP-forming) | ATP + H+ + L-Leucine + tRNA(Leu) => PPi + AMP + L-Leucyl-tRNA | cytosol | 6.1.1.4 | - | -
rxn06443: L-Methionine:tRNAMet ligase (AMP-forming) | ATP + L-Methionine + H+ + tRNA(Met) => PPi + AMP + L-Methionyl-tRNA | cytosol | 6.1.1.10 | - | -
rxn06444: L-Phenylalanine:tRNA(Ala) ligase (AMP-forming) | ATP + L-Phenylalanine + H+ + tRNA(Phe) => PPi + AMP + L-Phenylalanyl-tRNA(Phe) | cytosol | 6.1.1.20 | - | -
rxn06445: L-Proline:tRNA(Pro) ligase (AMP-forming) | ATP + H+ + L-Proline + tRNA(Pro) => PPi + AMP + L-Prolyl-tRNA(Pro) | cytosol | 6.1.1.15 | - | -
rxn06446: L-Serine:tRNA(Ser) ligase (AMP-forming) | ATP + L-Serine + tRNA(Ser) => PPi + AMP + L-Seryl-tRNA(Ser) | cytosol | 6.1.1.11 | - | -
rxn06447: L-Threonine:tRNA(Thr) ligase (AMP-forming) | ATP + L-Threonine + tRNA(Thr) => PPi + AMP + L-Threonyl-tRNA(Thr) | cytosol | 6.1.1.3 | - | -
rxn06448: L-Tryptophan -tRNA(Trp) ligase (AMP-forming) | ATP + L-Tryptophan + H+ + tRNA(Trp) => PPi + AMP + L-Tryptophanyl-tRNA(Trp) | cytosol | 6.1.1.2 | - | -
rxn06449: L-Valine:tRNAVal ligase (AMP-forming) | ATP + H+ + L-Valine + tRNA(Val) => PPi + AMP + L-Valyl-tRNA(Val) | cytosol | 6.1.1.9 | - | -
rxn06936: L-Aspartate:tRNA(Asp) ligase (AMP-forming) | ATP + L-Aspartate + H+ + tRNA(Asp) => PPi + AMP + L-Aspartyl-tRNA(Asp) | cytosol | 6.1.1.12, 6.1.1.23 | - | -